Path2Models BMID000000140292: Caffeine metabolism
Organism: Monodelphis domestica
12 reactions and 5 genes.
The model assigns no subsystems; reactions are grouped by the KEGG pathway of their KEGG reaction, so a group may be only a fragment of its pathway. Arrows are two-way because the pipeline did not curate directions.

1. R07943 (MNXR60580_i), EC 1.14.14.1
   1,7-dimethylxanthine <-> 1-methyl-7H-xanthine  (intracellular)
   Genes: LOC100029908

2. 1-methylxanthine:oxygen oxidoreductase (MNXR57964_i), EC 1.17.3.2
   hydrogen peroxide + 1-methyluric acid <-> 1-methyl-7H-xanthine + H2O + dioxygen  (intracellular)
   Genes: XDH

3. R07959 (MNXR60589_i), EC 1.13.12.-
   H(+) + NADH(2-) + dioxygen + 1,7-dimethylxanthine <-> 1-methyl-7H-xanthine + H2O + formaldehyde + NAD(+)  (intracellular)
   Genes: LOC100029908

4. R07960 (MNXR60590_i), EC 1.13.12.-
   H(+) + dioxygen + NADPH + 1,7-dimethylxanthine <-> 1-methyl-7H-xanthine + H2O + NADP(+) + formaldehyde  (intracellular)
   Genes: LOC100029908

5. R07939 (MNXR17690_i), EC 1.13.12.-, 1.14.14.1
   H2O + NADP(+) + formaldehyde + 1,7-dimethylxanthine <-> H(+) + dioxygen + NADPH + caffeine  (intracellular)
   Genes: LOC100029908

6. R07954 (MNXR17704_i), EC 1.13.12.-
   H2O + formaldehyde + 1,7-dimethylxanthine + NAD(+) <-> H(+) + NADH(2-) + dioxygen + caffeine  (intracellular)
   Genes: LOC100029908

7. R07981 (MNXR60597_i), EC 1.7.3.3
   2 H2O + 1,3,7-trimethyluric acid + dioxygen <-> CO(2) + hydrogen peroxide + 3,6,8-Trimethylallantoin  (intracellular)
   Genes: LOC100012925

8. 3,7-dimethylxanthine:oxygen oxidoreductase (MNXR60596_i), EC 1.17.3.2
   H2O + dioxygen + theobromine <-> hydrogen peroxide + 3,7-dimethyluric acid  (intracellular)
   Genes: XDH

9. 7-methylxanthine:oxygen oxidoreductase (MNXR17728_i), EC 1.17.3.2
   H2O + dioxygen + 7-methylxanthine <-> hydrogen peroxide + 7-methylurate  (intracellular)
   Genes: XDH

10. 1,7-dimethylxanthine:oxygen oxidoreductase (MNXR60595_i), EC 1.17.3.2
   H2O + dioxygen + 1,7-dimethylxanthine <-> hydrogen peroxide + 1,7-dimethyluric acid  (intracellular)
   Genes: XDH or LOC100018858 or LOC100029908

11. R07945 (MNXR60582_i), EC 1.14.14.1
   1,7-dimethylxanthine <-> 1,7-dimethyluric acid  (intracellular)
   Genes: LOC100018858 or LOC100029908 or XDH

12. R07940 (MNXR17691_i), EC 2.3.1.5
   1,7-dimethylxanthine <-> 5-acetamido-6-formamido-3-methyluracil  (intracellular)
   Genes: LOC100027666

Genes: LOC100029908, XDH, LOC100012925, LOC100018858, LOC100027666